Lactobacillus plantarum 2025 (Tjmoutinho/Lactobacillus): Vitamin B6 metabolism
Organism: Lactiplantibacillus plantarum 2025
7 reactions and 5 genes.
The model file names no subsystems; reactions are grouped by the subsystem or pathway that their identifiers have in BiGG, VMH, KEGG or MetaCyc, so a group may be only a fragment of its pathway.

reaction | equation | compartment | EC | gene rule | PMID
rxn01331_c: D-erythrose 4-phosphate:NAD+ oxidoreductase | H2O + NAD + D-Erythrose4-phosphate → NADH + 2 H+ + 4-Phosphoerythronate | cytosol | 1.2.1.72 | 1385856_._3_._peg_._1988 | -
rxn00124_c: ATP:pyridoxal 5'-phosphotransferase | ATP + Pyridoxal ⇌ ADP + Pyridoxal phosphate + H+ | cytosol | 2.7.1.35 | 1385856_._3_._peg_._3093 | -
rxn03446_c: O-Phospho-4-hydroxy-L-threonine phospho-lyase (adding water) | H2O + 4-(Phosphonooxy)-threonine → Phosphate + 4-Hydroxy-L-threonine | cytosol | 4.2.3.1 | 1385856_._3_._peg_._1601 or 1385856_._3_._peg_._1602 | -
rxn01396_c: ATP:pyridoxine 5'-phosphotransferase | ATP + Pyridoxol ⇌ ADP + H+ + Pyridoxine phosphate | cytosol | 2.7.1.-, 2.7.1.35 | 1385856_._3_._peg_._3093 | -
rxn01807_c: ATP:pyridoxal 5'-phosphotransferase | ATP + PM ⇌ ADP + H+ + Pyridoxamine phosphate | cytosol | 2.7.1.35 | 1385856_._3_._peg_._3093 | -
rxn03445_c: O-Phospho-4-hydroxy-L-threonine:2-oxoglutarate aminotransferase | 2-Oxoglutarate + 4-(Phosphonooxy)-threonine ⇌ L-Glutamate + 2-Oxo-3-hydroxy-4-phosphobutanoate | cytosol | 2.6.1.52 | 1385856_._3_._peg_._62 | -
rxn05144_c: Pyridoxal 5-phosphate synthase | L-Glutamine + Glyceraldehyde3-phosphate + D-Ribulose5-phosphate → 3 H2O + Phosphate + Pyridoxal phosphate + L-Glutamate + H+ | cytosol | - | - | -

Genes: 1385856_._3_._peg_._1988, 1385856_._3_._peg_._3093, 1385856_._3_._peg_._1601, 1385856_._3_._peg_._1602, 1385856_._3_._peg_._62